One subsystem of 1341.5 (emmamglass/ProbioticsAndWomensHealth), a genome-scale metabolic model of Streptococcus ratti: 18 reactions and 24 genes.
The model file names no subsystems; reactions are grouped by the subsystem or pathway that their identifiers have in BiGG, VMH, KEGG or MetaCyc, so a group may be only a fragment of its pathway.
The model names genes by KEGG entries, such as srat:FY406_10170. These are probably homologs, not this organism's own genes.

- H2O + NAD + L-Alanine <-> NADH + NH3 + Pyruvate + H+ in the cytosol. L-Alanine:NAD+ oxidoreductase (deaminating) (EC 1.4.1.1), encoded by srat:FY406_10170.
- L-Alanine + 2-Oxoglutarate <-> Pyruvate + L-Glutamate in the cytosol. ALT (EC 2.6.1.2), encoded by srat:FY406_04760 or lrn:CMV25_06685.
- 2-Oxoglutarate + L-Aspartate <-> L-Glutamate + Oxaloacetate in the cytosol. 2-oxoglutarate-glutamate aminotransferase (EC 2.6.1.1), encoded by thq:T2812B_07765.
- H2O + NADP + L-Glutamate <-> NADPH + NH3 + 2-Oxoglutarate + H+ in the cytosol. Glutamate Dehydrogenase 2 (EC 1.4.1.3, 1.4.1.4), encoded by srat:FY406_08215 or srat:FY406_01280 or dms:E8L03_11935 or srat:FY406_01275.
- 2-Oxoglutaramate + H2O <-> NH3 + 2-Oxoglutarate in the cytosol. 2-Oxoglutaramate amidohydrolase (EC 3.5.1.-, 3.5.1.111, 3.5.1.3), encoded by srat:FY406_04395.
- NADP + 2 L-Glutamate <-> NADPH + 2-Oxoglutarate + L-Glutamine + H+ in the cytosol. GOGAT (EC 1.4.1.13), encoded by srat:FY406_01280 or dms:E8L03_11935 or srat:FY406_01275.
- H2O + L-Glutamine -> NH3 + L-Glutamate in the cytosol. GLUN (EC 3.5.1.2, 3.5.1.38, 6.3.5.4), encoded by haxi:HAALTHF_04080n or srat:FY406_08075 or ere:EUBREC_0732 or srat:FY406_08080.
- ATP + NH3 + L-Glutamate -> ADP + Phosphate + L-Glutamine + H+ in the cytosol. Glutamate-Ammonia Ligase (EC 6.3.1.2), encoded by srat:FY406_01285.
- L-Glutamine + D-fructose-6-phosphate <-> L-Glutamate + D-Glucosamine phosphate in the cytosol. Glucosamine--Fructose-6-Phosphate Aminotransferase (Isomerizing) (EC 2.6.1.16), encoded by srat:FY406_09395.
- 2-Oxosuccinamate + H2O <-> NH3 + Oxaloacetate in the cytosol. 2-Oxosuccinamate amidohydrolase (EC 3.5.1.-, 3.5.1.3), encoded by srat:FY406_04395.
- L-Asparagine + H2O -> NH3 + L-Aspartate in the cytosol. ASNN (EC 3.5.1.1, 3.5.1.38), encoded by lec:LGMK_02530 or srat:FY406_04740.
- L-Aspartate <-> Fumarate + NH3 in the cytosol. L-Aspartate ammonia-lyase (EC 3.5.1.38, 4.3.1.1), encoded by nev:NTE_00759.
- L-Argininosuccinate <-> L-Arginine + Fumarate in the cytosol. 2-(Nomega-L-arginino)succinate arginine-lyase (fumarate-forming) (EC 4.3.2.1), encoded by srat:FY406_01505 or cbol:CGC65_22565.
- L-Aspartate <-> D-Aspartate in the cytosol. Aspartate Racemase (EC 5.1.1.13), encoded by srat:FY406_03150.
- ATP + L-Aspartate + Citrulline -> PPi + AMP + 2 H+ + L-Argininosuccinate in the cytosol. ARGSS (EC 6.3.4.5), encoded by srat:FY406_01510.
- 2-Oxo acid + L-Asparagine <-> L-Amino acid + 2-Oxosuccinamate in the cytosol. L-Asparagine:2-oxo-acid aminotransferase (EC 2.6.1.14), encoded by srat:FY406_07090.
- 4-Oxobutanoate + H2O + NADP <-> NADPH + Succinate + 2 H+ in the cytosol. Succinate-Semialdehyde Dehydrogenase (Nad(P)+) (EC 1.2.1.16, 1.2.1.79), encoded by srat:FY406_02610.
- H2O + NAD + 4-Oxobutanoate <-> NADH + Succinate + 2 H+ in the cytosol. Succinate-semialdehyde dehydrogenase (EC 1.2.1.16, 1.2.1.24), encoded by srat:FY406_02610.

Subsystem: Alanine, aspartate and glutamate metabolism